One subsystem of AGORA2 Streptococcus agalactiae STIR CD 01, a genome-scale metabolic model of Streptococcus agalactiae STIR CD 01, version 2.01: 9 reactions and 12 genes.

- L-arginine + Glyceraldehyde 3-phosphate <=> proton + L-N2-(2-Carboxyethyl)arginine + hydrogenphosphate in the cytosol. D-Glyceraldehyde 3-phosphate phosphatase, encoded by SAG0120_RS0105805 or WP_001226242.1 or murA [WP_000357877.1] or SAG0120_RS0105920.
- Carbon dioxide + Water <=> proton + Bicarbonate in the cytosol. Carboxylic Acid Dissociation (EC 4.2.1.1), encoded by SAG0120_RS0104380 or (QOR44_RS00825 [WP_000214743.1] or WP_000683374.1). MetaNetX MNXR2856.
- tRNA-Containing-N7-Methylguanine + S-Adenosyl-L-homocysteine + proton <=> tRNA-Guanine + S-Adenosyl-L-methionine in the cytosol. S-Adenosyl-L-Methionine:tRNA Guanine N7-Methyltransferase; (EC 2.1.1.33), encoded by WP_000176350.1. Rhea 42711; KEGG R00600.
- 2-Hydroxymethylnaphthalene + Nicotinamide adenine dinucleotide <=> 2-Naphthaldehyde + proton + Nicotinamide adenine dinucleotide - reduced in the cytosol. alcohol:NAD+ oxidoreductase, encoded by SAG0120_RS0104660 or SAG0120_RS0104655 or QOR44_RS07990 [WP_001200719.1].
- 1-Hydroxymethylnaphthalene + Nicotinamide adenine dinucleotide <=> 1-Naphthaldehyde + proton + Nicotinamide adenine dinucleotide - reduced in the cytosol. alcohol:NAD+ oxidoreductase, encoded by SAG0120_RS0104660 or QOR44_RS07990 [WP_001200719.1] or SAG0120_RS0104655.
- Primary alcohol + Nicotinamide adenine dinucleotide <=> Aldehyde + proton + Nicotinamide adenine dinucleotide - reduced in the cytosol. primary_alcohol:NAD+ oxidoreductase, encoded by SAG0120_RS0104655 or QOR44_RS07990 [WP_001200719.1] or SAG0120_RS0104660.
- Secondary alcohol + Nicotinamide adenine dinucleotide <=> proton + Ketone + Nicotinamide adenine dinucleotide - reduced in the cytosol. Secondary_alcohol:NAD+ oxidoreductase, encoded by QOR44_RS07990 [WP_001200719.1] or SAG0120_RS0104655 or SAG0120_RS0104660.
- D-tagatofuranose 6-phosphate(2-) + CTP <=> D-tagatofuranose 1,6-bisphosphate(4-) + CDP + proton in the cytosol. CTP:D-Tagatose 6-Phosphate 1-Phosphotransferase, encoded by SAG0120_RS0102905. MetaNetX MNXR105355.
- D-tagatofuranose 6-phosphate(2-) + ITP(3-) <=> D-tagatofuranose 1,6-bisphosphate(4-) + proton + IDP(3-) in the cytosol. ITP:D-Tagatose 6-Phosphate 1-Phosphotransferase, encoded by SAG0120_RS0102905. MetaNetX MNXR105356.

Subsystem: Miscellaneous